One subsystem of UTI89 (PaulineGHG/aucomana), a genome-scale metabolic model of an organism or community that the file does not name: 3 reactions and 5 genes.

1. CobT, subunit of dimethylbenzimidazole phosphoribosyltransferase
   5-hydroxybenzimidazole + β-nicotinate D-ribonucleotide → nicotinate + H+ + 5-hydroxybenzimidazole ribotide phosphate  (cytosol)
   Genes: (UTI89_C1249) or (UTI89_C1248) or (UTI89_C2229)

2. cobalamin 5'-phosphate synthase / cobalamin synthase
   5-hydroxybenzimidazole ribotide phosphate + adenosylcobinamide-GDP → Coα-[α-(5-hydroxybenzimidazolyl)]-Coβ-adenosylcobamide 5'-phosphate + H+ + GMP  (cytosol)
   Genes: UTI89_C2230

3. alpha-ribazole-5'-phosphate phosphatase
   Coα-[α-(5-hydroxybenzimidazolyl)]-Coβ-adenosylcobamide 5'-phosphate + H2O → Coα-[α-(5-hydroxybenzimidazolyl)]-Coβ-adenosylcobamide + phosphate  (cytosol)
   Genes: UTI89_C0641

Subsystem: 5-hydroxybenzimidazolyl adenosylcobamide biosynthesis from adenosylcobinamide-GDP